AGORA2 Escherichia coli EC1849: Heme synthesis
Organism: Escherichia coli EC1849
9 reactions and 11 genes.

1. Ferrochelatase, Cytosol (FCLTc)
   Fe2+ + Protoporphyrin => 2 H+ + Protoheme  (cytosol)
   Genes: BD85_RS22450

2. Heme O synthase (HEMEOS), EC 2.5.1.-
   Farnesyl diphosphate + H2O + Protoheme => Heme O + Diphosphate  (cytosol)
   Genes: BD85_RS22675

3. glutamate-1-semialdehyde aminotransferase (G1SAT), EC 5.4.3.8
   L-Glutamate 1-semialdehyde <=> 5-Amino-4-oxopentanoate  (cytosol)
   Genes: BD85_RS24190

4. Porphobilinogen Synthase (PPBNGS), EC 4.2.1.24
   2 5-Amino-4-oxopentanoate => 2 H2O + H+ + Porphobilinogen  (cytosol)
   Genes: BD85_RS22965

5. Hydroxymethylbilane Synthase (HMBS), EC 2.5.1.61, 4.3.1.8
   H2O + 4 Porphobilinogen => Hydroxymethylbilane + 4 Ammonium  (cytosol)
   Genes: BD85_RS03295

6. Uroporphyrinogen-Iii Synthase (UPP3S), EC 4.2.1.75
   Hydroxymethylbilane => H2O + Uroporphyrinogen III  (cytosol)
   Genes: (WP_000026069.1 or BD85_RS03300) or (BD85_RS23140 or WP_001275870.1)

7. Uroporphyrinogen Decarboxylase (Uroporphyrinogen Iii) (UPPDC1), EC 4.1.1.37
   4 H+ + Uroporphyrinogen III => 4 CO2 + Coproporphyrinogen III  (cytosol)
   Genes: BD85_RS02355

8. Coproporphyrinogen Oxidase (O2 Required) (CPPPGO), EC 1.3.3.3
   Coproporphyrinogen III + 2 H+ + O2 => 2 CO2 + 2 H2O + Protoporphyrinogen IX  (cytosol)
   Genes: BD85_RS10165

9. uroporphyrinogen decarboxylase (uroporphyrinogen I) (UPPDC2b), EC 4.1.1.37
   UroporphyrinogenI + 4 H+ => 4 CO2 + Coproporphyrinogen I  (cytosol)
   Genes: BD85_RS02355

Genes: BD85_RS10165, BD85_RS22450, BD85_RS24190, BD85_RS22675, BD85_RS03295, BD85_RS22965, WP_000026069.1, BD85_RS03300, BD85_RS23140, WP_001275870.1, BD85_RS02355